One subsystem of bin_219 (David-Lee86/min-com-choc), a genome-scale metabolic model of an organism or community that the file does not name: 3 reactions and 1 gene.

reaction | equation | compartment | EC | gene rule | PMID
3-phosphatidyl-1'-glycerol-3'-phosphate synthase | a CDP-diacylglycerol + sn-glycerol 3-phosphate → CMP + a phosphatidylglycerophosphate + H+ | cytosol | - | bin_219_contig34_42456_43058_+ | -
PGP phosphatase | a phosphatidylglycerophosphate + H2O → a phosphatidylglycerol + phosphate | cytosol | - | - | -
RXN0-7012 | a phosphatidylethanolamine + a phosphatidylglycerol → a cardiolipin + ethanolamine | cytosol | - | bin_219_contig34_42456_43058_+ | -

Subsystem: cardiolipin biosynthesis III